Folate metabolism in Enterococcus faecalis TX0312
Subsystem of AGORA2 Enterococcus faecalis TX0312, a genome-scale metabolic model of Enterococcus faecalis TX0312, version 2.01. It holds 27 reactions and 28 genes.

reaction | equation | compartment | EC | gene rule | PMID
4-amino-4-deoxychorismate synthase | chorismate + L-glutamine → 4-amino-4-deoxychorismate + L-glutamate | cytosol | 2.6.1.85 | - | -
4-aminobenzoate synthase | 4-amino-4-deoxychorismate → 4-Aminobenzoate + H+ + Pyruvate | cytosol | 4.1.3.38 | WP_002389176.1 | -
dihydropteroate synthase | 2-Amino-4-hydroxy-6-hydroxymethyl-7,8-dihydropteridine + 4-Aminobenzoate → Dihydropteroate + H2O | cytosol | 2.5.1.15 | (WP_002385125.1 or HMPREF9508_RS09170) or WP_002357580.1 | -
dihydrofolate synthase | ATP + Dihydropteroate + L-glutamate → ADP + 7,8-Dihydrofolate + H+ + phosphate | cytosol | 6.3.2.12 | 749505.3.80_11_19.peg | -
dihydrofolate reductase | 7,8-Dihydrofolate + NADP+ ⇌ Folate + NADPH | cytosol | 1.5.1.3 | WP_002406858.1 or HMPREF9508_RS13870 or WP_002355209.1 | -
Dihydrofolate Reductase | 7,8-Dihydrofolate + H+ + NADPH ⇌ NADP+ + 5,6,7,8-Tetrahydrofolate | cytosol | 1.5.1.3 | 749505.3.1225_12.peg or 749505.3.2097_12.peg | -
5-Formyltetrahydrofolate:L-glutamate N-formiminotransferase | 5-formyltetrahydrofolate(2-) + L-glutamate ⇌ H+ + N-Formyl-L-glutamate + 5,6,7,8-Tetrahydrofolate | cytosol | - | WP_002392687.1 or HMPREF9508_RS07085 | -
TetrahydrofolateL-glutamate gamma-ligase (ADP-forming) | ATP + L-glutamate + 5,6,7,8-Tetrahydrofolate → ADP + H+ + phosphate + Tetrahydrofolyl-[Glu](2) | cytosol | 6.3.2.17 | 749505.3.80_11_19.peg | -
Formate-Tetrahydrofolate Ligase | ATP + Formate + 5,6,7,8-Tetrahydrofolate → 10-Formyltetrahydrofolate + ADP + phosphate | cytosol | 6.3.2.17 | HMPREF9508_RS14590 or WP_002357405.1 | -
Folylpolyglutamate Synthetase (10Fthf) | 10-Formyltetrahydrofolate + ATP + 4 L-glutamate → 10-formyltetrahydrofolate-[Glu](5) + ADP + 3 H2O + H+ + phosphate | cytosol | 6.3.2.17 | HMPREF9508_RS03600 and HMPREF9508_RS03600 | -
Methenyltetrahydrofolate Cyclohydrolase | H2O + 5,10-Methenyltetrahydrofolate ⇌ 10-Formyltetrahydrofolate + H+ | cytosol | 3.5.4.9 | (WP_002357405.1 or HMPREF9508_RS14590) or (HMPREF9508_RS15995 and HMPREF9508_RS15995) | -
Glutamate formiminotransferase (EC 2.1.2.5) @ Glutamate formyltransferase | 5-Formiminotetrahydrofolate + L-glutamate ⇌ N-Formimidoyl-L-glutamate + H+ + 5,6,7,8-Tetrahydrofolate | cytosol | 2.1.2.5 | WP_002392687.1 or HMPREF9508_RS07085 | -
Glycine Cleavage System | Glycine + NAD+ + 5,6,7,8-Tetrahydrofolate → CO2 + 5,10-Methylenetetrahydrofolate + NADH + Ammonium | cytosol | 2.1.2.10 | WP_002357276.1 or HMPREF9508_RS14855 | -
Methylenetetrahydrofolate Dehydrogenase (NADP) | 5,10-Methylenetetrahydrofolate + NADP+ ⇌ 5,10-Methenyltetrahydrofolate + NADPH | cytosol | 1.5.1.5 | HMPREF9508_RS15995 and HMPREF9508_RS15995 | -
aminomethyltransferase | 5-formyltetrahydrofolate(2-) + H+ ⇌ H2O + 5,10-Methenyltetrahydrofolate | cytosol | - | HMPREF9508_RS14855 or WP_002357276.1 | -
rxn03005 | N2-Formyl-N1-(5-phospho-D-ribosyl)glycinamide + 2 H+ + 5,6,7,8-Tetrahydrofolate ⇌ N1-(5-Phospho-D-ribosyl)glycinamide + H2O + 5,10-Methenyltetrahydrofolate | cytosol | - | WP_002357276.1 or HMPREF9508_RS14855 | -
5-Methyltetrahydrofolate:NAD+ Oxidoreductase / Ec:1.5.1.20 | 5-Methyltetrahydrofolate + NAD+ ⇌ 2 H+ + 5,10-Methylenetetrahydrofolate + NADH | cytosol | 1.5.1.20 | - | -
dihydropteroate synthase | 2-Amino-4-hydroxy-6-hydroxymethyl-7,8-dihydropteridine diphosphate + 4-Aminobenzoate → Dihydropteroate + Diphosphate | cytosol | 2.5.1.15 | 749505.3.1179.peg | -
alkaline phosphatase (Dihydroneopterin) | 7,8-dihydroneopterin 3-triphosphate(4-) + 3 H2O → Dihydroneopterin + 2 H+ + 3 phosphate | cytosol | 3.1.3.1 | WP_002357548.1 | -
dihydroneopterin aldolase | Dihydroneopterin → 2-Amino-4-hydroxy-6-hydroxymethyl-7,8-dihydropteridine + glycolaldehyde | cytosol | 4.1.2.25 | 749505.3.1183_7.peg | -
2-amino-4-hydroxy-6-hydroxymethyldihydropteridine diphosphokinase | 2-Amino-4-hydroxy-6-hydroxymethyl-7,8-dihydropteridine + ATP → 2-Amino-4-hydroxy-6-hydroxymethyl-7,8-dihydropteridine diphosphate + AMP + H+ | cytosol | 2.7.6.3 | 749505.3.1182.peg | -
Meso-diaminopimelate D-dehydrogenase | meso-2,6-Diaminoheptanedioate + H2O + NADP+ ⇌ H+ + L-2-Amino-6-oxopimelate + NADPH + Ammonium | cytosol | 1.4.1.16 | 749505.3.2021.peg | -
5-Formethyltetrahydrofolate Cyclo-Ligase | 5-formyltetrahydrofolate(2-) + ATP → ADP + 5,10-Methenyltetrahydrofolate + phosphate | cytosol | 6.3.3.2 | WP_002385677.1 or HMPREF9508_RS08895 | -
GTP 7, 8-8, 9-Dihydrolase | GTP + H2O → Formamidopyrimidine nucleoside triphosphate | cytosol | 3.5.4.16 | HMPREF9508_RS09180 or (HMPREF9508_RS11795 or WP_002385981.1) | -
Formamidopyrimidine Nucleoside Triphosphate 7, 8-8, 9-Dihydrolase | Formamidopyrimidine nucleoside triphosphate + H2O → 2,5-Diaminopyrimidine nucleoside triphosphate + Formate + H+ | cytosol | 3.5.4.16 | HMPREF9508_RS09180 or (HMPREF9508_RS11795 or WP_002385981.1) | -
GTP 7, 8-8, 9-Dihydrolase | 2,5-Diaminopyrimidine nucleoside triphosphate → 2,5-Diamino-6-(5-triphosphoryl-3,4-trihydroxy-2-oxopentyl)- amino-4-oxopyrimidine | cytosol | 3.5.4.16 | HMPREF9508_RS09180 or (HMPREF9508_RS11795 or WP_002385981.1) | -
2-Amino-4-Hydroxy-6- (Erythro-1, 2, 3-Trihydroxypropyl) Dihydropteridine Triphosphate 7, 8-8, 9-Dihydrolase | 7,8-dihydroneopterin 3-triphosphate(4-) + H2O → 2,5-Diamino-6-(5-triphosphoryl-3,4-trihydroxy-2-oxopentyl)- amino-4-oxopyrimidine | cytosol | 3.5.4.16 | HMPREF9508_RS09180 or (WP_002385981.1 or HMPREF9508_RS11795) | -